A KEGG organism pathway
Organism: Alteromonas sp. OM2203 (Prokaryotes > Bacteria > other Gammaproteobacteria > Alteromonas)
Genes are placed on KEGG's reference pathway by orthology. The organism may not use every step.
Only part of this genome's gene assignments is listed here.

[Genes]
ACM0P2_00170: 16S ribosomal RNA [K01977]
rplJ (ACM0P2_18065): large subunit ribosomal protein L10 [K02864]
rplK (ACM0P2_18075): large subunit ribosomal protein L11 [K02867]
rplM (ACM0P2_03510): 50S ribosomal protein L13 [K02871]
rplN (ACM0P2_17455): large subunit ribosomal protein L14 [K02874]
rplO (ACM0P2_17410): large subunit ribosomal protein L15 [K02876]
rplP (ACM0P2_01670): large subunit ribosomal protein L16 [K02878]
rplR (ACM0P2_17425): large subunit ribosomal protein L18 [K02881]
rplT (ACM0P2_08055): large subunit ribosomal protein L20 [K02887]
rplU (ACM0P2_02605): large subunit ribosomal protein L21 [K02888]
rplV (ACM0P2_01660): large subunit ribosomal protein L22 [K02890]
rplW (ACM0P2_01645): large subunit ribosomal protein L23 [K02892]
rplX (ACM0P2_17450): large subunit ribosomal protein L24 [K02895]
rpmA (ACM0P2_02610): large subunit ribosomal protein L27 [K02899]
rpmB (ACM0P2_00285): large subunit ribosomal protein L28 [K02902]
rpmC (ACM0P2_01675): large subunit ribosomal protein L29 [K02904]
rplC (ACM0P2_01635): large subunit ribosomal protein L3 [K02906]
rpmD (ACM0P2_17415): large subunit ribosomal protein L30 [K02907]
rpmE (ACM0P2_17790): large subunit ribosomal protein L31 [K02909]
rpmG (ACM0P2_00290): large subunit ribosomal protein L33 [K02913]
rpmH (ACM0P2_19980): large subunit ribosomal protein L34 [K02914]
rpmJ (ACM0P2_17400): large subunit ribosomal protein L36 [K02919]
rplE (ACM0P2_17445): large subunit ribosomal protein L5 [K02931]
rplL (ACM0P2_18060): large subunit ribosomal protein L7/L12 [K02935]
rplI (ACM0P2_18440): large subunit ribosomal protein L9 [K02939]
rpsA (ACM0P2_10905): small subunit ribosomal protein S1 [K02945]
rpsL (ACM0P2_18045): small subunit ribosomal protein S12 [K02950]
rpsM (ACM0P2_17395): small subunit ribosomal protein S13 [K02952]
rpsN (ACM0P2_17440): small subunit ribosomal protein S14 [K02954]
rpsP (ACM0P2_06590): small subunit ribosomal protein S16 [K02959]
rpsQ (ACM0P2_01680): small subunit ribosomal protein S17 [K02961]
rpsR (ACM0P2_18445): small subunit ribosomal protein S18 [K02963]
rpsS (ACM0P2_01655): small subunit ribosomal protein S19 [K02965]
rpsB (ACM0P2_04800): small subunit ribosomal protein S2 [K02967]
rpsU (ACM0P2_03125): small subunit ribosomal protein S21 [K02970]
rpsC (ACM0P2_01665): small subunit ribosomal protein S3 [K02982]
rpsD (ACM0P2_17385): small subunit ribosomal protein S4 [K02986]
rpsE (ACM0P2_17420): small subunit ribosomal protein S5 [K02988]
rpsF (ACM0P2_18450): small subunit ribosomal protein S6 [K02990]
rpsG (ACM0P2_18040): small subunit ribosomal protein S7 [K02992]
rpsH (ACM0P2_17435): small subunit ribosomal protein S8 [K02994]
rpsI (ACM0P2_03515): small subunit ribosomal protein S9 [K02996]

The pathway described above: Ribosome - Alteromonas sp. OM2203
KEGG pathway altz03010
Class: Genetic Information Processing > Translation
